Organism: Rattus norvegicus
Category: Metabolic

Reactions
1. NADH + Dihydroxyacetone phosphate + Hydrogen Ion => NAD + Glycerol 3-phosphate; enzyme: Glycerol-3-phosphate dehydrogenase [NAD(+)], cytoplasmic (Gpd1l)
2. Glycerol 3-phosphate + cis-Vaccenoyl-CoA => Coenzyme A + LPA(18:1(11Z)/0:0); enzyme: Glycerol-3-phosphate acyltransferase 2, mitochondrial (Gpat2)
3. Transport: LPA(18:1(11Z)/0:0) [Mitochondrial Outer Membrane] => LPA(18:1(11Z)/0:0) [Endoplasmic Reticulum Membrane]
4. Eicosapentaenoyl-CoA + LPA(18:1(11Z)/0:0) => Coenzyme A + PA(18:1(11Z)/20:5(5Z,8Z,11Z,14Z,17Z)); enzyme: 1-acylglycerol-3-phosphate O-acyltransferase 1
5. Water + PA(18:1(11Z)/20:5(5Z,8Z,11Z,14Z,17Z)) => DG(18:1(11Z)/20:5(5Z,8Z,11Z,14Z,17Z)/0:0) + Phosphate; enzyme: Lipin 2
6. Eicosapentaenoyl-CoA + DG(18:1(11Z)/20:5(5Z,8Z,11Z,14Z,17Z)/0:0) => Coenzyme A + TG(18:1(11Z)/20:5(5Z,8Z,11Z,14Z,17Z)/20:5(5Z,8Z,11Z,14Z,17Z)); enzyme: Diacylglycerol O-acyltransferase (Dgat1)

Linked pathways
Glycolysis via Dihydroxyacetone phosphate

Proteins
Glycerol-3-phosphate dehydrogenase [NAD(+)] (Gpd1l, D3ZAP9); Glycerol-3-phosphate acyltransferase 2, mitochondrial (Gpat2, D3ZI76); 1-acylglycerol-3-phosphate O-acyltransferase 1; Lipin 2; Diacylglycerol O-acyltransferase 1 (Dgat1, Q9ERM3)

Metabolites
Coenzyme A; DG(18:1(11Z)/20:5(5Z,8Z,11Z,14Z,17Z)/0:0); Dihydroxyacetone phosphate; Eicosapentaenoyl-CoA; Glycerol 3-phosphate; Hydrogen Ion; LPA(18:1(11Z)/0:0); NAD; NADH; PA(18:1(11Z)/20:5(5Z,8Z,11Z,14Z,17Z)); Phosphate; TG(18:1(11Z)/20:5(5Z,8Z,11Z,14Z,17Z)/20:5(5Z,8Z,11Z,14Z,17Z)); Water; cis-Vaccenoyl-CoA

Description
A triglyceride (TG, triacylglycerol, TAG, or triacylglyceride) is an ester derived from glycerol and three fatty acids. Triglycerides are the main constituents of body fat in humans and other animals, as well as vegetable fat. They are also present in the blood to enable the bidirectional transference of adipose fat and blood glucose from the liver, and are a major component of human skin oils (Wikipedia). De novo biosynthesis of triglycerides is also known as the phosphatidic acid pathway, and it is mainly associated with the liver and adipose tissue. All membrane-localized enzymes are coloured dark green in the image. First, dihydroxyacetone phosphate (or glycerone phosphate) from glycolysis is used by the cytosolic enzyme glycerol-3-phosphate dehydrogenase [NAD(+)] to synthesize sn-glycerol 3-phosphate. Second, the mitochondrial outer membrane enzyme glycerol-3-phosphate acyltransferase esterifies an acyl-group to the sn-1 position of sn-glycerol 3-phosphate to form 1-acyl-sn-glycerol 3-phosphate (lysophosphatidic acid or LPA). The next three steps are localized to the endoplasmic reticulum membrane. The enzyme 1-acyl-sn-glycerol-3-phosphate acyltransferase converts LPA into phosphatidic acid (1,2-diacyl-sn-glycerol 3-phosphate) by esterifying an acyl-group to the sn-2 position of the glycerol backbone. Next, magnesium-dependent phosphatidate phosphatase catalyzes the conversion of phosphatidic acid into diacylglycerol. Last, the enzyme diacylglycerol O-acyltransferase synthesizes triacylglycerol from diacylglycerol and a fatty acyl-CoA.

Pathway: De Novo Triacylglycerol Biosynthesis TG(18:1(11Z)/20:5(5Z,8Z,11Z,14Z,17Z)/20:5(5Z,8Z,11Z,14Z,17Z)) (SMP0090341, PW091361)